GCF_020709245.1 (pascalaldo/bigg_models_data): PHAs Metabolism
Organism: an organism or community that the file does not name
4 reactions.
The model file names no subsystems; reactions are grouped by the subsystem or pathway that their identifiers have in BiGG, VMH, KEGG or MetaCyc, so a group may be only a fragment of its pathway.

1. R 3 Hydroxyacid Acyl CoA Synthetase  C101 (ACSPHAC101)
   3 Hydroxy 4Z decenic acid + ATP + CoA → 3 Hydroxy 4Z decenoyl CoA + AMP + Diphosphate  (cytosol)

2. 3 hydroxyacyl Coa dehydratase   R  3 hydroxy  4Z  decenyl CoA (RECOAH26)
   3 Hydroxy 4Z decenoyl CoA ⇌ 2 trans 4 cis decadienoyl CoA + H2O  (cytosol)

3. R  Hydroxyacyl CoANADP oxidoreductase (RHACOAR120)
   3-Oxododecanoyl-CoA + H+ + NADPH ⇌ (R)-3-Hydroxydodecanoyl-CoA + NADP+  (cytosol)

4. R hydroxy acyl CoA thioesterase  C120 (RHACOAE120)
   (R)-3-Hydroxydodecanoyl-CoA + H2O → 3 Hydroxydodecanoic acid + CoA + H+  (cytosol)